One subsystem of matlab (LabFisUFV/lista-GEM), a genome-scale metabolic model of an organism or community that the file does not name: 3 reactions and 4 genes.
The model file names no subsystems; reactions are grouped by the subsystem or pathway that their identifiers have in BiGG, VMH, KEGG or MetaCyc, so a group may be only a fragment of its pathway.

reaction | equation | compartment | EC | gene rule | PMID
2-aceto-2-hydroxybutanoate synthase | 2-oxobutanoate + H+ + pyruvate -> (S)-2-acetyl-2-hydroxybutanoate + CO2 | mitochondrion | 2.2.1.6 | (ODQ72120.1 and ODQ76162.1) or ODQ76162.1 | -
3-isopropylmalate dehydrogenase | (2R,3S)-3-isopropylmalate + NAD -> (2S)-2-isopropyl-3-oxosuccinate + H+ + NADH | cytoplasm | 1.1.1.85 | ODQ68909.1 or ODQ74100.1 | -
acetolactate synthase | H+ + 2 pyruvate -> 2-acetyllactic acid + CO2 | mitochondrion | 2.2.1.6 | (ODQ72120.1 and ODQ76162.1) or ODQ76162.1 | -

Subsystem: C5-Branched dibasic acid metabolism